etl2_transposed_filled_constrained (YahyaFarooqi/AntiGEM): Histidine metabolism
Organism: Bacillus subtilis subsp. subtilis str. 168
6 reactions and 6 genes.
The model file names no subsystems; reactions are grouped by the subsystem or pathway that their identifiers have in BiGG, VMH, KEGG or MetaCyc, so a group may be only a fragment of its pathway.

1. Histidinol-phosphatase (HISTP), EC 3.1.3.15
   H2O + L-Histidinol phosphate => L-Histidinol + Phosphate  (cytosol)
   Genes: hisK

2. Histidinol dehydrogenase (HISTD), EC 1.1.1.23
   H2O + L-Histidinol + 2 NAD+ => 3 H+ + L-Histidine + 2 NADH  (cytosol)
   Genes: hisD

3. 1-(5-phosphoribosyl)-5-[(5-phosphoribosylamino)methylideneamino)imidazole-4-carboxamide isomerase (PRMICI), EC 5.3.1.16
   1-(5-Phosphoribosyl)-5-[(5-phosphoribosylamino)methylideneamino]imidazole-4-carboxamide <=> 5-[(5-phospho-1-deoxyribulos-1-ylamino)methylideneamino]-1-(5-phosphoribosyl)imidazole-4-carboxamide  (cytosol)
   Genes: hisA

4. Phosphoribosylpyrophosphate synthetase (PRPPS), EC 2.7.6.1
   ATP + Alpha-D-Ribose 5-phosphate <=> AMP + H+ + 5-Phospho-alpha-D-ribose 1-diphosphate  (cytosol)
   Genes: prs

5. ATP phosphoribosyltransferase (ATPPRT), EC 2.4.2.17
   ATP + 5-Phospho-alpha-D-ribose 1-diphosphate <=> Diphosphate + 1-(5-Phosphoribosyl)-ATP  (cytosol)
   Genes: hisG

6. Phosphoribosyl-ATP pyrophosphatase (PRATPP), EC 3.6.1.31
   H2O + 1-(5-Phosphoribosyl)-ATP => H+ + Diphosphate + 1-(5-Phosphoribosyl)-AMP  (cytosol)
   Genes: hisIE

Genes: hisG, hisD, hisK, hisIE, hisA, prs